modelseedpy_model_04 (C-CoMP-STC/GEM-mit1002): Naphthalene degradation
Organism: an organism or community that the file does not name
3 reactions.
The model file names no subsystems; reactions are grouped by the subsystem or pathway that their identifiers have in BiGG, VMH, KEGG or MetaCyc, so a group may be only a fragment of its pathway.

reaction | equation | compartment | EC | gene rule | PMID
salicylaldehyde:NAD+ oxidoreductase | H2O + NAD + Salicylaldehyde <-> NADH + 2 H+ + SALC | cytosol | 1.2.1.-, 1.2.1.65 | - | -
naphthalene,NADH:oxygen oxidoreductase (1,2-hydroxylating) | NADH + O2 + H+ + Naphthalene -> NAD + cis-1,2-Dihydronaphthalene-1,2-diol | cytosol | 1.14.12.12 | - | -
cis-1,2-dihydronaphthalene-1,2-diol:NAD+ 1,2-oxidoreductase | NAD + cis-1,2-Dihydronaphthalene-1,2-diol -> NADH + H+ + 1,2-Naphthalenediol | cytosol | 1.3.1.29 | - | -